Pathway: Sphingolipid metabolism - Rhizobium leguminosarum bv. trifolii WSM1689
KEGG pathway rlb00600
Organism: Rhizobium leguminosarum bv. trifolii WSM1689 (Prokaryotes > Bacteria > Alphaproteobacteria > Rhizobium)
Genes are placed on KEGG's reference pathway by orthology. The organism may not use every step.
Class: Metabolism > Lipid metabolism

Reactions
  Digalactosylceramide => Galactosylceramide. Digalactosylceramide + H2O <=> Galactosylceramide + D-Galactose (R04019, EC 3.2.1.22). Catalysed by alpha-galactosidase: RLEG3_06465, RLEG3_06490, RLEG3_09900.
  Sulfatide => Galactosylceramide. Sulfatide + H2O <=> Galactosylceramide + Sulfate (R04856, EC 3.1.6.1). Catalysed by arylsulfatase: RLEG3_06375, RLEG3_06400.
  Lactosylceramide => Glucosylceramide. Lactosylceramide + H2O <=> Glucosylceramide + D-Galactose (R03355, EC 3.2.1.23). Catalysed by beta-galactosidase: RLEG3_27475, RLEG3_29945.
  Gangliotriaosylceramide-II3 sulfate => Lactosylceramide sulfate. Gangliotriaosylceramide-II3 sulfate + H2O <=> Lactosylceramide sulfate + N-Acetyl-D-galactosamine (R12963, EC 3.2.1.52). Catalysed by hexosaminidase: RLEG3_05245, RLEG3_29815.
  Globoside => alpha-D-Galactosyl-(1->4)-beta-D-galactosyl-(1->4)-beta-D-glucosyl-(1<->1)-ceramide. alpha-D-Galactosyl-(1->4)-beta-D-galactosyl-(1->4)-beta-D-glucosyl-(1<->1)-ceramide + N-Acetyl-D-galactosamine <=> Globoside + H2O (R04184, EC 3.2.1.52). Catalysed by hexosaminidase: RLEG3_05245, RLEG3_29815.
  alpha-D-Galactosyl-(1->4)-beta-D-galactosyl-(1->4)-beta-D-glucosyl-(1<->1)-ceramide => Lactosylceramide. alpha-D-Galactosyl-(1->4)-beta-D-galactosyl-(1->4)-beta-D-glucosyl-(1<->1)-ceramide + H2O <=> D-Galactose + Lactosylceramide (R03618, EC 3.2.1.22). Catalysed by alpha-galactosidase: RLEG3_06465, RLEG3_06490, RLEG3_09900.
  N-Acetyl-D-galactosaminyl-(N-acetylneuraminyl)-D-galactosyl-D-glucosylceramide => GM3. N-Acetyl-D-galactosaminyl-(N-acetylneuraminyl)-D-galactosyl-D-glucosylceramide + H2O <=> GM3 + N-Acetyl-D-galactosamine (R04586, EC 3.2.1.52). Catalysed by hexosaminidase: RLEG3_05245, RLEG3_29815.
  GA2 => Lactosylceramide. GA2 + H2O <=> Lactosylceramide + N-Acetyl-D-galactosamine (R03492, EC 3.2.1.52). Catalysed by hexosaminidase: RLEG3_05245, RLEG3_29815.

Compounds on the reference map, across all species
L-Serine; Palmitoyl-CoA; N-Acylsphingosine; Sphingosine; Ethanolamine phosphate; Sphingomyelin; Sphinganine; Sphinganine 1-phosphate; Glucosylceramide; Lactosylceramide; Psychosine; Galactosylceramide; 3-Dehydrosphinganine; Ceramide 1-phosphate; D-Glucosylsphingosine; Globoside; Lactosylceramide sulfate; Sphingosyl-phosphocholine; GM3; alpha-D-Galactosyl-(1->4)-beta-D-galactosyl-(1->4)-beta-D-glucosyl-(1<->1)-ceramide; N-Acetyl-D-galactosaminyl-(N-acetylneuraminyl)-D-galactosyl-D-glucosylceramide; D-Galactosyl-N-acetyl-D-galactosaminyl-(N-acetylneuraminyl)-D-galactosyl-D-glucosylceramide; Ceramide 2-aminoethylphosphonate; Ceramide phosphoethanolamine; Sphingosine 1-phosphate; Sulfatide; Digalactosylceramide; Digalactosylceramide sulfate; GM4; GA2; GA1; Dihydroceramide; Phytosphingosine; Phytoceramide; Gangliotriaosylceramide-II3 sulfate

Related pathways
  Glycine, serine and threonine metabolism
